Atrazine degradation in Campylobacter jejuni subsp jejuni D2600
Subsystem of AGORA2 Campylobacter jejuni subsp jejuni D2600, a genome-scale metabolic model of Campylobacter jejuni subsp jejuni D2600, version 2.01. It holds 4 reactions and 3 genes.

1. biuret amidohydrolase (BUAMDH)
   Biuret + H2O ⇌ Allophanate + Ammonium  (cytosol)
   Genes: WP_002851936.1 or KY3_RS05595

2. Biuret amidohydrolase (BURTADH)
   Biuret + H2O + H+ ⇌ CO2 + Ammonium + Urea  (cytosol)
   Genes: WP_002851936.1 or KY3_RS05595

3. 4-(Ethylamino)-2-hydroxy-6-(isopropylamino)-1,3,5-triazine ethylaminohydrolase (EAHTZNEAH)
   H2O + H+ + Hydroxyatrazine ⇌ Ethylamine + N-Isopropylammelide  (cytosol)
   Genes: WP_002868093.1

4. 4-(Ethylamino)-2-hydroxy-6-(isopropylamino)-1,3,5-triazine ethylaminohydrolase (ETHAHISATEAH)
   2-Chloro-4-hydroxy-6-amino-1,3,5-triazine + H2O ⇌ Hydrochloric Acid + Ammelide  (cytosol)
   Genes: WP_002868093.1